pyrimidine deoxyribonucleotides biosynthesis from CTP in Bacteroides caccae
Subsystem of Generated by homology with MetaCyc database (JunGeng/Microbiota-D3), a genome-scale metabolic model of Bacteroides caccae. It holds 3 reactions and 3 genes.

1. dTDP kinase, EC 2.7.4.6
   ATP + dTDP -> ADP + dTTP  (system)
   Genes: WP_005679201.1 or WP_005679368.1
   Rhea 27683; KEGG R02093

2. dCDP kinase, EC 2.7.4.6
   ATP + dCDP -> ADP + dCTP  (system)
   Genes: WP_005679201.1 or WP_005679368.1
   Rhea 27679; KEGG R02326

3. dTMP synthase;thymidylate synthase;5,10-methylenetetrahydrofolate:dUMP C-methyltransferase, EC 2.1.1.45
   dUMP + (-)CH2H4folate -> DIHYDROFOLATE-GLU-N + dTMP  (system)
   Genes: WP_005678892.1
   Rhea 12105; KEGG R02101